Isoquinoline alkaloid biosynthesis in Bacillus amyloliquefaciens LL3
Subsystem of Path2Models BMID000000140259, a genome-scale metabolic model of Bacillus amyloliquefaciens LL3. It holds 2 reactions and 3 genes.
The model assigns no subsystems; reactions are grouped by the KEGG pathway of their KEGG reaction, so a group may be only a fragment of its pathway. Arrows are two-way because the pipeline did not curate directions.

1. L-tyrosine:2-oxoglutarate aminotransferase (MNXR32524_i), EC 2.6.1.1, 2.6.1.5, 2.6.1.57, 2.6.1.9
   2-oxoglutarate + L-tyrosine zwitterion <=> 3-(4-hydroxyphenyl)pyruvate + L-glutamate  (intracellular)
   Genes: LL3_01036 or LL3_02418 or LL3_02447

2. L-Tyrosine:oxygen oxidoreductase (deaminating) (MNXR14134_i), EC 1.4.3.2
   H(+) + H2O + dioxygen + L-tyrosine zwitterion <=> H(+) + NH4(+) + 3-(4-hydroxyphenyl)pyruvate + hydrogen peroxide  (intracellular)
   Genes: LL3_01036 or LL3_02418 or LL3_02447

Genes: LL3_01036, LL3_02418, LL3_02447